Nucleotide salvage pathway in Lactobacillus helveticus DPC 4571
Subsystem of AGORA2 Lactobacillus helveticus DPC 4571, a genome-scale metabolic model of Lactobacillus helveticus DPC 4571, version 2.01. It holds 4 reactions and 8 genes.
Reactions are grouped by the subsystem they have in other AGORA2 strains.

reaction | equation | compartment | EC | gene rule | PMID
ADPT: Adenine Phosphoribosyltransferase | Adenine + 5-Phospho-alpha-D-ribose 1-diphosphate → AMP + Diphosphate | cytoplasm | 2.4.2.7, 2.4.2.8 | 405566.17.peg.2056 or 405566.17.peg.251 or 405566.17.peg.1425 | -
GUAPRT: Guanine Phosphoribosyltransferase | Guanine + 5-Phospho-alpha-D-ribose 1-diphosphate → GMP + Diphosphate | cytoplasm | 2.4.2.22, 2.4.2.7, 2.4.2.8 | 405566.17.peg.683 or 405566.17.peg.1262 | -
HXPRT: Hypoxanthine Phosphoribosyltransferase (Hypoxanthine) | Hypoxanthine + 5-Phospho-alpha-D-ribose 1-diphosphate → IMP + Diphosphate | cytoplasm | 2.4.2.8 | 405566.17.peg.683 or 405566.17.peg.1262 | -
UPPRT: uracil phosphoribosyltransferase | 5-Phospho-alpha-D-ribose 1-diphosphate + uracil → Diphosphate + UMP | cytoplasm | 2.4.2.9 | (405566.17.peg.612 or 405566.17.peg.1545 or 405566.17.peg.852) and (405566.17.peg.612 or 405566.17.peg.1545) | -